One subsystem of Lactobacillus salivarius strain gul2 (Tjmoutinho/Lactobacillus), a genome-scale metabolic model of Ligilactobacillus salivarius: 3 reactions and 3 genes.
The model file names no subsystems; reactions are grouped by the subsystem or pathway that their identifiers have in BiGG, VMH, KEGG or MetaCyc, so a group may be only a fragment of its pathway.

1. 4-hydroxy-5-phenyltetrahydro-1,3-oxazin-2-one:NAD+ oxidoreductase, EC 1.1.1.1
   NAD + 4-Hydroxy-5-phenyltetrahydro-1,3-oxazin-2-one <=> NADH + H+ + 5-Phenyl-1,3-oxazinane-2,4-dione  (cytosol)
   Genes: 1624__SBML_DOT8SBML_DOT__peg_._1185 or 1624__SBML_DOT8SBML_DOT__peg_._1322 or 1624__SBML_DOT8SBML_DOT__peg_._1508

2. alcophosphamide:NAD+ oxidoreductase, EC 1.1.1.1
   NADH + H+ + Aldophosphamide <=> NAD + Alcophosphamide  (cytosol)
   Genes: 1624__SBML_DOT8SBML_DOT__peg_._1185 or 1624__SBML_DOT8SBML_DOT__peg_._1322 or 1624__SBML_DOT8SBML_DOT__peg_._1508

3. 2-phenyl-1,3-propanediol monocarbamate:NAD+ oxidoreductase, EC 1.1.1.1
   NAD + 2-Phenyl-1,3-propanediol monocarbamate <=> NADH + H+ + 3-Carbamoyl-2-phenylpropionaldehyde  (cytosol)
   Genes: 1624__SBML_DOT8SBML_DOT__peg_._1185 or 1624__SBML_DOT8SBML_DOT__peg_._1322 or 1624__SBML_DOT8SBML_DOT__peg_._1508

Subsystem: Drug metabolism - cytochrome P450